Non-homologous end-joining - Mesorhizobium sp. INR15
KEGG pathway meir03450
Organism: Mesorhizobium sp. INR15 (Prokaryotes > Bacteria > Alphaproteobacteria > Hyphomicrobiales)
Genes are placed on KEGG's reference pathway by orthology. The organism may not use every step.
Only part of this genome's gene assignments is listed here.
Class: Genetic Information Processing > Replication and repair

[Genes]
ligD (GA829_04360): bifunctional non-homologous end joining protein LigD [K01971; EC 6.5.1.1]
ligD (GA829_15665): bifunctional non-homologous end joining protein LigD [K01971; EC 6.5.1.1]
